ModelinRefCondition_hisp_c (bgoli/cbmpy-dev): Porphyrin and chlorophyll metabolism
Organism: an organism or community that the file does not name
19 reactions.
The model file names no subsystems; reactions are grouped by the subsystem or pathway that their identifiers have in BiGG, VMH, KEGG or MetaCyc, so a group may be only a fragment of its pathway.

1. precorrin-6A reductase, EC 1.3.1.54
   H+ + NADPH + Precorrin 6A => NADP+ + Precorrin 6B  (cytosol)

2. precorrin-6Y C5,15-methyltransferase (decarboxylating), EC 2.1.1.132
   2 S-Adenosyl-L-methionine + Precorrin 6B => 2 H+ + CO2 + 2 S-Adenosyl-L-homocysteine + Precorrin 8  (cytosol)

3. Hydrogenobyrinate  <=> Hydrogenobyrinate a,c diamide
   2 ATP + H2O + 2 L-Glutamine + Reduced ferredoxin + Hydrogenobyrinate => 2 ADP + H+ + Diphosphate + 2 L-Glutamate + Oxidized ferredoxin + Hydrogenobyrinate a,c diamide  (cytosol)

4. chlorophyll a synthase, EC 2.5.1.62
   H+ + Chlorophyllide a + Phytyl diphosphate => Diphosphate + Chlorophyll a  (cytosol)

5. precorrin-2 C20-methyltransferase, EC 2.1.1.130
   S-Adenosyl-L-methionine + dihydrosirohydrochlorin => H+ + S-Adenosyl-L-homocysteine + Precorrin 3 A  (cytosol)

6. Precorrin 3A + Oxygen <=> Precorrin 3B
   H+ + 0.5 O2 + Precorrin 3 A => Precorrin 3B  (cytosol)

7. precorrin-3B C17-methyltransferase, EC 2.1.1.131
   S-Adenosyl-L-methionine + Precorrin 3B => 3 H+ + S-Adenosyl-L-homocysteine + Precorrin 4  (cytosol)

8. precorrin-4 C11-methyltransferase, EC 2.1.1.133
   S-Adenosyl-L-methionine + Precorrin 4 => H+ + S-Adenosyl-L-homocysteine + Precorrin 5  (cytosol)

9. cob(I)yrinic acid a,c-diamide adenosyltransferase, EC 2.5.1.17
   ATP + H+ + Cob(I)yrinate a,c diamide => Adenosyl cobyrinate diamide + Inorganic triphosphate  (cytosol)

10. uroporphyrinogen decarboxylase (uroporphyrinogen I), EC 4.1.1.37
   4 H+ + Uroporphyrinogen I => 4 CO2 + Coproporphyrinogen I  (cytosol)

11. Mg-protoporphyrin IX magnesium-lyase, EC 6.6.1.1
   ATP + H2O + Protoporphyrin + magnesium <=> ADP + 3 H+ + Phosphate + Magnesium protoporphyrin  (cytosol)

12. S-adenosyl-L-methionine_magnesium-protoporphyrin-IX O-methyltransferase, EC 2.1.1.11
   S-Adenosyl-L-methionine + Magnesium protoporphyrin => S-Adenosyl-L-homocysteine + Magnesium protoporphyrin monomethyl ester  (cytosol)

13. magnesium-protoporphyrin-IX 13-monomethyl ester,NADPH_h2o oxidoreductase (hydroxylating)
   H2O + NADP+ + Magnesium protoporphyrin monomethyl ester => H+ + NADPH + 13(1)-Hydroxy-magnesium-protoporphyrin IX 13-monomethyl ester  (cytosol)

14. magnesium-protoporphyrin-IX 13-monomethyl ester,NADPH_oxygen oxidoreductase (hydroxylating), EC 1.14.13.81
   H+ + O2 + NADPH + 13(1)-Hydroxy-magnesium-protoporphyrin IX 13-monomethyl ester => 2 H2O + NADP+ + 13(1)-Oxo-magnesium-protoporphyrin IX 13-monomethyl ester  (cytosol)

15. magnesium-protoporphyrin-IX 13-monomethyl ester NADPH_oxygen oxidoreductase (hydroxylating), EC 1.14.13.81
   H+ + O2 + NADPH + 13(1)-Oxo-magnesium-protoporphyrin IX 13-monomethyl ester => 2 H2O + NADP+ + Divinylprotochlorophyllide  (cytosol)

16. divinyl protochlorophyllide a 8-vinyl-reductase, EC 1.3.1.75
   H+ + NADPH + Divinylprotochlorophyllide => NADP+ + Protochlorophyllide  (cytosol)

17. magnesium-protoporphyrin-IX 13-monomethyl ester,NADPH
   NADP+ + 13(1)-Oxo-magnesium-protoporphyrin IX 13-monomethyl ester => H+ + NADPH + Divinylprotochlorophyllide  (cytosol)

18. magnesium-protoporphyrin-IX 13-monomethyl ester,NADPH
   NADP+ + 13(1)-Hydroxy-magnesium-protoporphyrin IX 13-monomethyl ester => H+ + NADPH + 13(1)-Oxo-magnesium-protoporphyrin IX 13-monomethyl ester  (cytosol)

19. magnesium-protoporphyrin-IX 13-monomethyl ester,NADPH_oxygen oxidoreductase (hydroxylating), EC 1.14.13.81
   H+ + O2 + NADPH + Magnesium protoporphyrin monomethyl ester => H2O + NADP+ + 13(1)-Hydroxy-magnesium-protoporphyrin IX 13-monomethyl ester  (cytosol)